Mergem of  translated to metanetx (mergem v1.1.0) (natJimenez/eukaryo_methods): fatty acid beta-oxidation V (unsaturated, odd number, di-isomerase-dependent)
Organism: an organism or community that the file does not name
3 reactions and 10 genes.

- a (5Z)-alkan-5-enoyl-CoA + oxygen => a (2E,5Z)-alka-2,5-dienoyl-CoA + hydrogen peroxide in the cytosol. fatty-acyl coenzyme A oxidase, encoded by gp_EGW__ZERO____ZERO____EIGHT____TWO____EIGHT______FOUR____SIX______ONE__ or gp_EGW__ZERO____FOUR____SIX____SEVEN____THREE______FOUR____SIX______ONE__ or gp_EGW__ZERO____FOUR____NINE____SIX____FOUR______FOUR____SIX______ONE__ or gp_EGW__ONE____ONE____TWO____ZERO____TWO______FOUR____SIX______ONE__ or gp_EGV__NINE____ONE____FIVE____NINE____NINE______FOUR____SIX______ONE__ or gp_EGW__ZERO____ZERO____EIGHT____TWO____THREE______FOUR____SIX______ONE__.
- a (2E,5Z)-alka-2,5-dienoyl-CoA <=> a (3E,5Z)-alka-3,5-dienoyl-CoA in the cytosol. (3E,5Z)-dienoyl-CoA isomerase, encoded by gp_EGV__NINE____EIGHT____TWO____TWO____FIVE______FOUR____SIX______ONE__ or gp_EGW__ONE____ONE____TWO____ONE____TWO______FOUR____SIX______ONE__ or gp_EGW__ZERO____NINE____SEVEN____FOUR____FIVE______FOUR____SIX______ONE__ or gp_EGV__NINE____FIVE____NINE____ZERO____ZERO______FOUR____SIX______ONE__.
- a (3E)-alk-3-enoyl-CoA <=> a trans-2-enoyl-CoA in the cytosol. enoyl-CoA isomerase, encoded by gp_EGV__NINE____EIGHT____TWO____TWO____FIVE______FOUR____SIX______ONE__ or gp_EGW__ONE____ONE____TWO____ONE____TWO______FOUR____SIX______ONE__ or gp_EGW__ZERO____NINE____SEVEN____FOUR____FIVE______FOUR____SIX______ONE__ or gp_EGV__NINE____FIVE____NINE____ZERO____ZERO______FOUR____SIX______ONE__.